AGORA2 Escherichia coli 1 2264: Exchange/demand reaction
Organism: Escherichia coli 1 2264
582 reactions and 117 genes.

1. Demand for ATP, Cytosolic (DM_atp_c_)
   ATP + H2O -> ADP + H+ + phosphate  (cytosol)
   MetaNetX MNXR892

2. DNA replication (dreplication)
   -> DNA replication  (cytosol)
   Genes: EC12264_RS09915 and EC12264_RS02515 and unknown genes and (EC12264_RS19025 or WP_001281242.1) and (EC12264_RS10490 or WP_000072067.1) and unknown gene and EC12264_RS09290 and (WP_000290785.1 or EC12264_RS13230 or WP_000168285.1 or EC12264_RS08640 or EC12264_RS08200 or WP_000126700.1) and (WP_000918827.1 or EC12264_RS14280 or WP_001282583.1) and EC12264_RS05680 and unknown gene and EC12264_RS18000 and EC12264_RS14110 and EC12264_RS01435 and unknown gene and EC12264_RS0225510 and EC12264_RS22545 and (WP_000059111.1 or EC12264_RS10475) and EC12264_RS10480 and unknown genes and EC12264_RS14075

3. Protein biosynthesis (pbiosynthesis)
   -> Protein biosynthesis  (cytosol)
   Genes: EC12264_RS01360 and EC12264_RS17005 and EC12264_RS06430 and EC12264_RS15465 and EC12264_RS15415 and EC12264_RS15485 and EC12264_RS17520 and EC12264_RS23760 and EC12264_RS00675 and EC12264_RS05630 and (EC12264_RS15335 or WP_000004432.1) and EC12264_RS15385 and EC12264_RS15495 and EC12264_RS15450 and EC12264_RS15470 and (EC12264_RS15395 or EC12264_RS21000) and EC12264_RS0226250 and EC12264_RS15460 and EC12264_RS03045 and EC12264_RS15410 and EC12264_RS15420 and (EC12264_RS08075 or EC12264_RS09040) and EC12264_RS15405 and EC12264_RS15390 and EC12264_RS06380 and (EC12264_RS04355 or EC12264_RS08310) and EC12264_RS03060 and EC12264_RS15370 and EC12264_RS15500 and EC12264_RS23945 and EC12264_RS07460 and unknown gene and EC12264_RS17010 and EC12264_RS15535 and unknown gene and EC12264_RS07455 and EC12264_RS0227775 and EC12264_RS03325 and EC12264_RS19565 and EC12264_RS11120 and (EC12264_RS09285 or EC12264_RS21005) and EC12264_RS16630 and EC12264_RS15455 and EC12264_RS09045 and EC12264_RS11130 and EC12264_RS22555 and EC12264_RS15540 and EC12264_RS15750 and unknown gene and EC12264_RS15075 and EC12264_RS18045 and EC12264_RS06990 and EC12264_RS11520 and EC12264_RS14275 and EC12264_RS15430 and EC12264_RS22090 and EC12264_RS15425 and EC12264_RS11140 and EC12264_RS15445 and EC12264_RS11135 and EC12264_RS09035 and unknown gene and EC12264_RS14875 and EC12264_RS15380 and EC12264_RS07450 and EC12264_RS15440 and EC12264_RS15070 and EC12264_RS16625 and EC12264_RS11125 and EC12264_RS15475 and EC12264_RS15480 and EC12264_RS15435 and EC12264_RS15505 and EC12264_RS14880 and EC12264_RS15490 and EC12264_RS01455 and EC12264_RS10470

4. RNA transcription (rtranscription)
   -> RNA transcription  (cytosol)
   Genes: EC12264_RS18590 and EC12264_RS09030 and EC12264_RS03050 and (EC12264_RS14795 or WP_001031057.1) and (EC12264_RS14285 or WP_000437371.1) and unknown gene and EC12264_RS14230 and EC12264_RS15375 and unknown gene and EC12264_RS09025 and unknown gene and (EC12264_RS10465 or WP_000239730.1) and EC12264_RS02860

Boundary reactions, cytosol, leaves the system: 4-Hydroxy-benzyl alcohol; 5-deoxyribose; 5-Methylthio-D-ribose; S-Adenosyl-4-methylthio-2-oxobutanoate; glycolaldehyde; Hydroquinone; Sodium; Biotin; 5-Deoxyadenosine; glycine betaine; KDO(2)-lipid IV(A) with laurate; [ThiS protein].

Boundary reactions, cytosol, both ways: 4,5-dihydroxy-2,3-pentanedione; Produced biomass; Peptidoglycan polymer (n-1 subunits); 5,6-Dimethylbenzimidazole; Sulfur; Thiocarboxy-[ThiS protein].

Boundary reactions, extracellular space, both ways: 1,5-Diaminopentane; 1-hydroxy S-ibuprofen; 1-hydroxy S-ibuprofen-glucuronide; 1-OH-midazolam-glucuronide; 1-OH-midazolam; 2-Dehydro-3-deoxy-D-gluconate; 2-Demethylmenaquinone 8; 2-hydroxy-atorvastatin-acid / ortho-hydroxy-atorvastatin acid; 2-hydroxy-atorvastatin-acyl-glucuronide; 2-hydroxy-atorvastatin-lactone / ortho-hydroxy-atorvastatin lactone; 2-hydroxy-atorvastatin-lactone-glucuronide; 2-hydroxy-S-ibuprofen; 2-hydroxy S-ibuprofen-glucuronide; 2-Oxobutanoate; 2-Hydroxycarbamazepine; 2-Hydroxy Carbamazepine Glucuronide; 2-Hydroxymetronidazole; 2-Hydroxymetronidazole Glucuronide; (3,4-dihydroxyphenyl)acetate; 3-hydroxy S-ibuprofen; 3-hydroxy S-ibuprofen-glucuronide; 3-Hydroxyphenylacetate; 3-methoxy-acetaminophen; 3-Hydroxycarbamazepine; 3-Hydroxy Carbamazepine Glucuronide; 3-Hydroxydesloratadine; 3-Hydroxydesloratadine Glucuronide; 3-Hydroxy N-Desethylamiodarone (3-Hydroxy_MDEA) (M8); 3-Hydroxy N-Desethylamiodarone Glucuronide (3-Hydroxy_MDEA_Glc) (M15); 3-Hydroxymorphinan; 3-Hydroxymorphinan O-Glucuronide; 4-Aminobutanoate; 4-Aminobenzoate; 4-Dehydroxytempol; 4-Dehydroxytempol 1-O-Glucuronide; 4-OH-midazolam-glucuronide; (4-hydroxyphenyl)acetaldehyde; 4-Hydroxydiclofenac; 4-Hydroxydiclofenac Glucuronide; 4-Hydroxybenzyl Ketoprofen; 4-Hydroxybenzyl Ketoprofen Glucuronide; 4-Hydroxy Levamisole (M1); 4-Hydroxy Levamisole Glucuronide; 4-Hydroxymethamphetamine; 4-Hydroxymethamphetamine Glucuronide; 4-Hydroxypropanolol; 4-Hydroxypropranolol Glucuronide; 4-Hydroxytriazolam; 4-Hydroxy Triazolam Glucuronide; 4-Hydroxyvoriconazole; 4-Hydroxyvoriconazole Glucuronide; 4-OH-midazolam; 5-Aminosalicylic Acid (Mesalamine); 5-Fluorouracil; 5-Methyltetrahydrofolate; 5-Hydroxy-Sulfapyridine; 5-Hydroxy-Sulfapyridine-O-Glucuronide; 5-hydroxy-fluvastatin; 5-hydroxy-fluvastatin-glucuronide; 6-beta-OH-gliclazide; 6-beta-OH-gliclazide-glucuronide; 6-hydroxy-fluvastatin; 6-hydroxy-fluvastatin-glucuronide; 7-Aminoclonazepam; 7-beta-OH-gliclazide; 7-beta-OH-gliclazide-glucuronide; 7-Dehydrochenodeoxycholate; 3alpha,12alpha-Dihydroxy-7-oxo-5beta-cholanate; 7-hydroxy-Efavirenz; 7-hydroxy-Efavirenz Glucuronide; 8,14-Dihydroxyefavirenz; 8,14-Dihydroxyefavirenz Glucuronide; 8-hydroxy-Efavirenz; 8-hydroxy-Efavirenz Glucuronide; chenodeoxycholate; L-cysteate(1-); N-Hydroxylated Phenacetin; N-Hydroxylated Phenacetin Glucuronide; R-6-Hydroxywarfarin; R-6-Hydroxywarfarin Glucuronate; R-7-Hydroxywarfarin; R-7-Hydroxy Warfarin Glucuronate; R-8-Hydroxywarfarin; R-8-Hydroxywarfarin Glucuronate; S-4-Hydroxywarfarin; S-4-Hydroxywarfarin Glucuronate; S-6-Hydroxywarfarin; S-6-Hydroxywarfarin Glucuronate; Acetate; N-Acetyl-5-Aminosalicylic Acid; Acetyl 4-Aminobenzoylglycine; Acetyl 4-Aminobenzoylglycine Glucuronide; Acetaldehyde; N-acetyl-D-glucosamine; N-Acetylisoniazid; acetaminophen/ paracetamol; Acetaminophen Glucuronide; Acetaminophen glucuronide; Adenosine; Adenosylcobalamin; 2-Oxoglutarate; D-alanine; L-alanine; L-alanyl-L-aspartate; L-alanyl-L-glutamine; L-alanyl-L-glutamate; L-alanylglycine; L-alanyl-L-histidine; L-alanyl-L-leucine; L-alanyl-L-threonine; Allantoin; 4-Hydroxyalprazolam; 4-Hydroxyalprazolam Glucuronide; Alpha-Hydroxyalprazolam; Alpha-Hydroxyalprazolam Glucuronide; Desmethylalfentanil (AM14); Desmethylalfentanil Glucuronide (AM14 Glucuronide); AM1c (cyclosporine); AM1c-glucuronide (cyclosporine); N-(4-Hydroxyphenyl)Propanamide (AM5); N-(4-Hydroxyphenyl)Propanamide Glucuronide (AM5 Glucuronide); Desmethylnoralfentanil (AM6); Desmethylnoralfentanil Glucuronide (AM6 Glucuronide); Amiodarone; Carboxylamiodarone (M12); Carboxylamiodarone Glucuronide (M19); Amiodarone Glucuronide (M16); 4-Aminobenzoylglycine; 4-Aminobenzoylglycine Glucuronide; Oxidation Product Of M3 M6; Amantadine M6 Glucuronide; 7-Amino Nitrozepam; L-arabinose; Arbutin; L-arginine; L-asparagine; arsenite; arsenate; L-aspartate; atorvastatin-acid; atorvastatin-acyl-glucuronide / G2; atorvastatin-ether-glucuronide -G1; atorvastatin-lactone; atorvastatin-lactone-ether-glucuronide / G3; (Bis-(P-Hydroxyphenyl)-Pyridyl-2-Methane; Bis-(P-Hydroxy-Phenyl)-Pyridyl-2-Methane Glucuronide; BILR 355; BILR M10; BILR M12; BILR M14.

Boundary reactions, extracellular space, both ways: BILR M15; BILR M16; BILR M7; Bosentan; Bosentan Glucuronide; Biotin; butanesulfonate; benzoate; Benzoic Acid Glucuronide; Benzamide; calcium(2+); S-carboxy ibuprofen; S-carboxy ibuprofen glucuronide; Cob(I)alamin; Cob(II)alamin; Carbamazepine; Carbamazepine Glucuronide; Cadmium; CD6168; CD6168 Glucuronide; cellobiose; L-cysteinylglycine; Chloramphenicol; Chloramphenicol 3-Glucuronide; Choline; Cholate; Citrate; Chloride; Celecoxib; Carboxycelecoxib; Carboxycelecoxib Glucuronide; Celecoxib Glucuronide; Clopidogrel Carboxylic Acid; Clopidogrel Acyl-Beta-D-Glucuronide; Carbon dioxide; Co2+; L-Carnitine; cerivastatin-M1; cerivastatin-M23; cytosine; crotonobetaine; Cu2+; cerivastatin-M1-glucuronide; cerivastatin-M23-glucuronide; Cyanate; Cytidine; Clonazepam; Deaminated Amiodarone (M5); Deaminated Amiodarone Glucuronide (M14); 2-deoxyadenosine; Diclofenac; Diclofenac Acyl Glucuronide; deoxycholic acid; Deoxycytidine; Di-N-Desethylamiodarone (DDEA); Di-N-Desethylamiodarone Glucuronide Conjugate (DDEA_Glc); Desmethylastemizole; Desmethylastemozole Glucuronide; Gemcitabine; 2,2-Difluorodeoxyuridine; glycochenodeoxycholate; Deoxyguanosine; 5,6-Dihydro-5-fluorouracil; 2,3-dihydroxicinnamic acid; 3-(2,3-Dihydroxyphenyl)propanoate; Digoxin; Digoxin 16-Glucuronide; Deoxyinosine; Deleobuvir; Deleobuvir Glucuronide; Dimethylamine; Dimethyl sulfide; Dimethyl sulfoxide; 5-O-Desmethyl Donepezil; 6-O-Desmethyldonepezil; Donepezil Metabolite M11; Donepezil Metabolite M12; Donepezil Metabolite M13; Donepezil Metabolite M14; Donepezil Metabolite M9; Etravarine Dihydroxylated (M4, M5, M6); Etravarine Dihydroxylated Glucuronide; Dihydroxyvoriconazole; Dihydroxyvoriconazole Glucuronide; 2-deoxy-D-ribose; Deoxyuridine; Dextrorphan; Dextrorphan O-Glucuronide; Efavirenz; Efavirenz Glucuronide; Eltrombopag; Eltrombopag Glucuronide (M2); Eltrombopag M3 (Glucuronide Conjugate); Eltrombopag M4 (Glucuronide Conjugate); Estradiol c; 17beta-estradiol 3-glucosiduronic acid; Estriol c; 16-Glucuronide-estriol; Estrone cytosol; estrone 3-glucosiduronic acid; Ethanolamine; ethanesulfonate; Ethanol; Ezetimibe; Ezetimibe Glucuronide; formaldehyde; 5-Fluorocytosine; Fe2+; Fe3+; Ferrichrome; Folate; Formate; D-Fructose; D-Fructuronate; L-Fucose 1-phosphate; Fumarate; fluvastatin; fluvstatin-glucuronide; des-isopropyl-dihydro-fluvastatin-tetranor; des-isopropyl-dihydro-fluvastatin-tetranor-glucuronide; D-Glucose 6-phosphate; D-Galactose; D-Galactarate; D-Galactonate; galactitol; D-Galacturonate; D-Glucosamine; gamma-butyrobetaine; glycocholate; glucuronide-conjugate of 3-methoxy-acetaminophen; D-glucose; D-gluconate; D-glucarate(2-); D-glucuronate; L-glutamine; Galantamine; Galantamine Glucuronide; L-glutamate; Glycine; Glycyl-L-asparagine; Glycyl-L-aspartate; glycine betaine; Glycerol; Glycerol 3-phosphate; glycolate; Gly-Cys; Glycyl-L-glutamine; Glycyl-L-glutamate; Glycylleucine; Glycyl-L-methionine.

Boundary reactions, extracellular space, both ways: Glycylphenylalanine; Glycylproline; Glycyl-L-tyrosine; Gemfibrozil; Gemfibrozil 1-O-Beta-Glucuronide; Gemfibrozil M1 (4-Ring Hydroxylated Metabolite); Gemfibrozil M2 (Benzyl Alcohol Metabolite); Gemfibrozil M3 (Benzoic Acid Metabolite); M3 Glucuronide; M2 Glucuronide; M1 Glucuronide; Guanosine; glucuronide-thiomethyl-acetaminophen conjugate; proton; Hydrogen; Water; Hexadecanoate (n-C16:0); hexanesulfonate; Hg2+; L-histidine; Hesperetin; Hesperetin 3,7-Diglucuronide; Hesperetin 3-O-Glucuronide (Aglycone Of Hesperidin); Hesperetin 3-O-Sulfate; Hesperetin 3-O-Glucuronide 7-Sulfate; Hesperetin 7-O-Glucuronide (Aglycone Of Hesperidin); Hesperetin 7-O-Sulfate; Hesperetin 7-O-Glucuronide 3-Sulfate; Hypoxanthine; ibuprofen-S; ibuprofen acyl glucuronide; L-Idonate; L-isoleucine; Indomethacin; Indomethacin Glucuronide; indole-3-acetate; Indole; Inosine; Indinavir; Indanyl Glucuronide M1; Isethionic acid; Isoniazid; Isosorbide 5-Mononitrate; Isosorbide 5-Mononitrate 2-Beta-D-Glucuronide; potassium; Ketoprofen (2-(3-Benzoylphenyl)Propionic Acid); Ketoprofen Glucuronide; D-lactate; L-lactate; Lactulose; Lactose; L-leucine; Losartan-E3174/ losartan-M6; Losartan; Losartan-N1-glucuronide; Losartan-M4 (glucuronide derivative); Losartan-N2-glucuronide / Losartan-M7; L-lysine; L-malate; Maltose; Maltohexaose; maltotriose; D-Mannose; D-Mannose 6-phosphate; mannotriose (beta-1,4); Midazolam; Midazolam Glucuronide; Midazolam-Glucuronide; Melibiose; methanol; D-Methionine; L-methionine; L-methionyl-L-alanine; L-methionine-R-sulfoxide; L-Methionine Sulfoxide; magnesium; Misonidazole; Misonidazole Glucuronide; Mn2+; D-Mannitol; 3-(n-Morpholino)Propanesulfonic Acid; Menaquinone 7; Menaquinone 8; Morphine; Morphine 3-Glucuronide; Morphine 6-Glucuronide; methanesulfonate; Metronidazole; Metronidazole Beta-D-Glucuronide; Sodium; Nicotinate; Nicotinamide; Nitrosochloramphenicol; Ammonium; NMN; Nitrite; Nitrate; Nisoldipine (M5); Nisoldipine (M5) Glucuronide; Norverapamil; Norverapamil Glucuronide; Nitrazepam, Benzalin, Neozepam; O2; octadecanoate (n-C18:0); O-Desmethylepigalantamine; O-Desmethylepigalantamine Glucuronide; O-Desmethylgalantamine; O-Desmethylgalantamine Glucuronide; Etravarine Monohydroxylated (M1, M2, M3); Etravarine Monohydroxylated Glucuronide (M7); P-Hydroxyphenobarbital; Phenobarbital O-Glucuronide; Ornithine; oxalate(2-); phenylacetate; Lead; p-Cresol; L-phenylalanine; Protoheme; p-hydroxyphenylpropionic acid; 3-(3-Hydroxyphenyl)Propionate Glucuronide; Phenacetin Glucuronide; hydrogenphosphate; Pimelate; (R)-Pantothenate; Propionate; Diphosphate; Phenylpropanoate; L-proline; Probenecid; Probenecid Acyl Beta-D-Glucuronide; Prontosil; Prontosil Glucuronide; Propranolol; Propranolol Glucuronide; Paroxetine Mi; Paroxetine Mii; Paroxetine Mii Glucuronide; Paroxetine Mi Glucuronide; Putrescine; pitavastatin; pitavastatin-glucuronide; pravastatin; pravastatin glucuronide; Pyridoxamine; Pyridoxal; Pyridoxine; R406; Lactam N-Glucuronide Of R406; R529.

Boundary reactions, extracellular space, both ways: Glucuronide R529; R788 (Fostamatinib); Regorafenib; regorafenib-N-ß-glucuronide; Repaglinide; Repaglinide Acyl-Beta-D-Glucuronide; D-ribose; Riboflavin; L-Rhamnose; SKF 104557 (N-Despropyl Ropinirole); SKF 104557 Carbamyl Glucuronide; SKF 96990; SKF 96990 Glucuronide; Hydroxy Ropinirole; SKF 89124 Glucuronide; rosuvastatin; rosuvastatin-glucuronide; Salicin; Sb-611855 (Intermediate Of M3); Sb_Y (Intermediate Of M4); D-glucitol; SCH 488128; SCH 57871; SCH 57871 Glucuronide; selenate; selenite; D-serine; L-serine; Nw 1689 (N-Dealkylated Safinamide); Nw 1689 Acyl Glucuronide; Sulfathiazole; Sulfathiazole Glucuronide; Siroheme; simvastatin-acyl-glucuronide; 2-Sulfamoylacetylphenol; 2-Sulfamoylacetylphenol Glucuronide; simvastatin dihydroxy acid form; SN-38; SN38 glucuronide; sulfate; Spermidine; Sulfinpyrazone; Sulfinpyrazone Glucuronide; Sulfinpyrazone Sulfone; Sulfinpyrazone Sulfone Glucuronide; Sitagliptin; Sitagliptin M3 (Ether Glucuronide Conjugate Of A Hydroxylated Derivative); Sitagliptin M4 (N-Carbomyl Glucuronide Conjugate); Stachyose; Succinate; Sucrose; sulfoacetate; D-Tagaturonate; N-(2-Methyl-3-Chlorophenyl)-Anthranilic Acid; Taurine; taurocholate; taurochenodeoxycholate; Taurodeoxycholic acid; Troglitazone; Troglitazone Glucuronide; 5,6,7,8-Tetrahydrofolate; Thiamin; L-threonine; thiomethyl-sulphoxide-conjugate-acetaminophen; Thymidine; Tolfenamic Acid; Tolfenamic Acid 1A; Tolfenamic Acid 1B; Tolfenamic Acid 1X; Tolfenamic Acid 2; Tolfenamic Acid 2A; Tolfenamic Acid 3; Tolfenamic Acid 4; N-(2-Hydroxymethyl-3-Chlorophenyl)-Anthranilic Acid; N-(2-Hydroxymethyl-3-Chloro-4-Hydroxyphenyl)-Anthranilic Acid; N-(2-Formyl-3-Chlorophenyl) Anthranilic Acid; N-(2-Methyl-3- Chloro-4-Hydroxyphenyl)-Anthranilic Acid; Tolfenamic Acid M4A; N-(2-Methyl-3-Chloro-5-Hydroxyphenyl)-Anthranilic Acid; Tolfenamic Acid M5A; Tolfenamic Acid M5B; N-(2-Carboxy-3-Chlorophenyl)-Anthranilic Acid; N-(2-Methyl-3-Chloro-4-Metoxyphenyl)-Anthranilic Acid; Telmisartan; Telmisartan Glucuronide; trimethylamine; thiomethyl-conjugate-acetaminophen; Trimethylamine N-oxide; Tolcapone; Tolcapone N-Acetyl Amino Metabolite; Tolcapone N-Acetyl Amino Glucuronide; Tolcapone Amine Derivative; Tolcapone Amine Glucuronide; Tolcapone 3-Beta-D-Glucuronide; Tempol 1-O-Glucuronide And 4-O-Glucoside; Tempol 4-O-Glucoside; Tempol 4-O-Glucuronide; Tempol Hydroxylamine; Trehalose; L-tryptophan; thiomethyl-sulphoxide-acetaminophen-glucuronide; thiosulfate(2-); tetradecanoate (n-C14:0); L-tyrosine; uracil; Uridine; L-valine; Xanthine; aldehydo-D-xylose; Zinc.

Genes: EC12264_RS09915, EC12264_RS02515, EC12264_RS19025, WP_001281242.1, EC12264_RS10490, WP_000072067.1, EC12264_RS09290, WP_000290785.1, EC12264_RS13230, WP_000168285.1, EC12264_RS08640, EC12264_RS08200, WP_000126700.1, WP_000918827.1, EC12264_RS14280, WP_001282583.1, EC12264_RS05680, EC12264_RS18000, EC12264_RS14110, EC12264_RS01435, EC12264_RS0225510, EC12264_RS22545, WP_000059111.1, EC12264_RS10475, EC12264_RS10480, EC12264_RS14075, EC12264_RS01360, EC12264_RS17005, EC12264_RS06430, EC12264_RS15465, EC12264_RS15415, EC12264_RS15485, EC12264_RS17520, EC12264_RS23760, EC12264_RS00675, EC12264_RS05630, EC12264_RS15335, WP_000004432.1, EC12264_RS15385, EC12264_RS15495, EC12264_RS15450, EC12264_RS15470, EC12264_RS15395, EC12264_RS21000, EC12264_RS0226250, EC12264_RS15460, EC12264_RS03045, EC12264_RS15410, EC12264_RS15420, EC12264_RS08075, EC12264_RS09040, EC12264_RS15405, EC12264_RS15390, EC12264_RS06380, EC12264_RS04355, EC12264_RS08310, EC12264_RS03060, EC12264_RS15370, EC12264_RS15500, EC12264_RS23945, EC12264_RS07460, EC12264_RS17010, EC12264_RS15535, EC12264_RS07455, EC12264_RS0227775, EC12264_RS03325, EC12264_RS19565, EC12264_RS11120, EC12264_RS09285, EC12264_RS21005, EC12264_RS16630, EC12264_RS15455, EC12264_RS09045, EC12264_RS11130, EC12264_RS22555, EC12264_RS15540, EC12264_RS15750, EC12264_RS15075, EC12264_RS18045, EC12264_RS06990, EC12264_RS11520, EC12264_RS14275, EC12264_RS15430, EC12264_RS22090, EC12264_RS15425, EC12264_RS11140, EC12264_RS15445, EC12264_RS11135, EC12264_RS09035, EC12264_RS14875, EC12264_RS15380, EC12264_RS07450, EC12264_RS15440, EC12264_RS15070, EC12264_RS16625, EC12264_RS11125, EC12264_RS15475, EC12264_RS15480, EC12264_RS15435, EC12264_RS15505, EC12264_RS14880, EC12264_RS15490, EC12264_RS01455, EC12264_RS10470, EC12264_RS18590, EC12264_RS09030, EC12264_RS03050, EC12264_RS14795, WP_001031057.1, EC12264_RS14285, WP_000437371.1, EC12264_RS14230, EC12264_RS15375, EC12264_RS09025, EC12264_RS10465, WP_000239730.1, EC12264_RS02860